Flavonoid, isoflavonoid, and polyphenol metabolism in Helicobacter pylori Aklavik86
Subsystem of AGORA2 Helicobacter pylori Aklavik86, a genome-scale metabolic model of Helicobacter pylori Aklavik86, version 2.01. It holds 12 reactions and 7 genes.
Reactions are grouped by the subsystem they have in other AGORA2 strains.

1. hydroxycinnamoyl-CoA:anthocyanidin 3,5-diglucoside 5-O-glucoside-6-O-hydroxycinnamoyltransferase (HCCOAHCLT)
   Caffeoyl-CoA + Pelargonidin 3,5-di-beta-D-glucoside ⇌ CoA + H+ + Pelargonidin 3-glucoside 5-caffeoylglucoside  (cytoplasm)
   Genes: HPAKL86_RS04425

2. hydroxycinnamoyl-CoA:anthocyanidin 3,5-diglucoside 5-O-glucoside-6-O-hydroxycinnamoyltransferase (HCCOAHCMLT)
   Caffeoyl-CoA + Delphinidin 3,5-diglucoside ⇌ CoA + Delphinidin 3-glucoside 5-caffoyl-glucoside + H+  (cytoplasm)
   Genes: HPAKL86_RS04425

3. hydroxycinnamoyl-CoA:anthocyanidin 3,5-diglucoside 5-O-glucoside-6-O-hydroxycinnamoyltransferase (HCCOAHCT)
   4-coumaroyl-CoA(4-) + Pelargonidin 3,5-di-beta-D-glucoside ⇌ Pelargonidin 3-O-beta-D-glucoside 5-O-(6-coumaroyl-beta-D-glucoside) + CoA  (cytoplasm)
   Genes: HPAKL86_RS04425

4. hydroxycinnamoyl-CoA:anthocyanidin 3,5-diglucoside 5-O-glucoside-6-O-hydroxycinnamoyltransferase (HCLCOAHCT)
   4-coumaroyl-CoA(4-) + Delphinidin 3,5-diglucoside ⇌ Delphinidin 3-O-beta-D-glucoside 5-O-(6-coumaroyl-beta-D-glucoside) + CoA  (cytoplasm)
   Genes: HPAKL86_RS04425

5. hydroxycinnamoyl-CoA:anthocyanidin 3,5-diglucoside 5-O-glucoside-6-O-hydroxycinnamoyltransferase (HCMLCOAHCLT)
   Caffeoyl-CoA + Cyanin ⇌ Cyanidin 3-glucoside 5-caffeoylglucoside + CoA + H+  (cytoplasm)
   Genes: HPAKL86_RS04425

6. hydroxycinnamoyl-CoA:anthocyanidin 3,5-diglucoside 5-O-glucoside-6-O-hydroxycinnamoyltransferase (HCMLCOAHCT)
   4-coumaroyl-CoA(4-) + Cyanin ⇌ Cyanidin 3-O-beta-D-glucoside 5-O-(6-coumaroyl-beta-D-glucoside) + CoA  (cytoplasm)
   Genes: HPAKL86_RS04425

7. Malonyl-CoA:anthranilate N-malonyltransferase (MCOAMT)
   anthranilate + Malonyl-CoA ⇌ CoA + N-Malonylanthranilate  (cytoplasm)
   Genes: HPAKL86_RS04575

8. S-adenosyl-L-methionine:16-methoxy-2,3-dihydro-3-hydroxytabersonine N-methyltransferase (MDHHTMT)
   16-Methoxy-2,3-dihydro-3-hydroxytabersonine + S-Adenosyl-L-methionine ⇌ S-Adenosyl-L-homocysteine + Deacetoxyvindoline + H+  (cytoplasm)
   Genes: HPAKL86_RS03100 or WP_015087001.1

9. S-Adenosyl-L-methionine:5,7,4-trihydroxyflavone 4-O-methyltransferase (SMTHFMT)
   S-Adenosyl-L-methionine + Apigenin ⇌ Acacetin + S-Adenosyl-L-homocysteine + H+  (cytoplasm)
   Genes: HPAKL86_RS05285

10. (R)-mandelate:NAD+ 2-oxidoreductase (MNDLTOR)
   NAD+ + (R)-Mandelate ⇌ Benzoylformate + H+ + NADH  (cytoplasm)
   Genes: WP_015086722.1 or HPAKL86_RS01450

11. (R)-(+)-Citronellal:NAD+ Oxidoreductase (RCTRNLOR)
   H2O + NAD+ + (R)-(+)-Citronellal ⇌ Citronellate + 2 H+ + NADH  (cytoplasm)
   Genes: HPAKL86_RS01450 or WP_015086722.1

12. (S)-(-)-Citronellal:NAD+ Oxidoreductase (SCTRNLOR)
   H2O + NAD+ + (S)-3,7-Dimethyloct-6-enal ⇌ Citronellate + 2 H+ + NADH  (cytoplasm)
   Genes: WP_015086722.1 or HPAKL86_RS01450